trans-caffeate degradation (aerobic) in an organism or community that the file does not name
Subsystem of Oscillatoria-nigro-viridis (paromita98/RECONSTRUCTION-OF-GENOME-SCALE-METABOLIC-MODEL), a genome-scale metabolic model of an organism or community that the file does not name. It holds 8 reactions and 1 gene.

1. 4-Coumarate:CoA ligase (AMP-forming) (rxn01182_c0), EC 6.2.1.12
   ATP + CoA + 4-Coumarate -> PPi + H+ + AMP + 4-Coumaroyl-CoA  (cytosol)
   Genes: NC_019729_1_6432846_6430240

2. Caffeate:CoA ligase (AMP-forming) (rxn01427_c0), EC 6.2.1.12
   ATP + CoA + Caffeate -> PPi + H+ + AMP + Caffeoyl-CoA  (cytosol)
   Genes: NC_019729_1_6432846_6430240

3. Ferulate:CoA ligase (AMP-forming) (rxn01571_c0), EC 6.2.1.12
   ATP + CoA + Ferulate -> PPi + H+ + AMP + Feruloyl-CoA  (cytosol)
   Genes: NC_019729_1_6432846_6430240

4. Sinapate:CoA ligase (AMP-forming) (rxn01590_c0), EC 6.2.1.12
   ATP + CoA + Sinapate -> PPi + H+ + AMP + Sinapoyl-CoA  (cytosol)
   Genes: NC_019729_1_6432846_6430240

5. trans-Cinnamate:CoA ligase (AMP-forming) (rxn01613_c0), EC 6.2.1.12
   ATP + CoA + (E)-Cinnamate -> PPi + H+ + AMP + Cinnamoyl-CoA  (cytosol)
   Genes: NC_019729_1_6432846_6430240

6. vanillin:NAD oxidoreductase (rxn03969_c0), EC 1.2.1.67
   H2O + NAD + Vanillin -> 2 H+ + NADH + Vanillate  (cytosol)

7. 4-coumarate:CoA ligase (AMP-forming) (rxn04437_c0), EC 6.2.1.12
   ATP + CoA + 5-Hydroxyferulate -> PPi + AMP + 5-Hydroxyferuloyl-CoA  (cytosol)
   Genes: NC_019729_1_6432846_6430240

8. Vanillin: NAD oxidoreductase (34dhbald) (rxn12681_c0), EC 1.2.1.67
   H2O + NAD + Protocatechualdehyde <-> H+ + NADH + Protocatechuate  (cytosol)